MegaModel for ASV00190;seqs=154591;samples=417 from 1 members (ModelSEED/MicrobiomeNotebooks): Methionine Metabolism
Organism: Clostridium sp. SS2/1
9 reactions and 11 genes.
The model file names no subsystems; reactions are grouped by the subsystem or pathway that their identifiers have in BiGG, VMH, KEGG or MetaCyc, so a group may be only a fragment of its pathway.

- O-Acetyl-L-homoserine + Hydrogen sulfide → L-homocysteine + Acetate + H+ in the cytosol. O-acetylhomoserine (thiol)-lyase (EC 2.5.1.49), encoded by 411484.7.1642.peg or 411484.7.519.peg.
- L-serine + L-homocysteine → L-cystathionine + H2O in the cytosol. Cystathionine Beta-Synthase (EC 4.2.1.22), encoded by 411484.7.1171_5.peg or 411484.7.2374_5.peg.
- L-cystathionine + H2O → L-homocysteine + Ammonium + Pyruvate in the cytosol. cystathionine b-lyase (EC 4.4.1.8), encoded by 411484.7.362_18.peg.
- S-Adenosyl-L-methionine + L-homocysteine → S-Adenosyl-L-homocysteine + H+ + L-methionine in the cytosol. homocysteine S-methyltransferase (EC 2.1.1.10), encoded by 411484.7.774.peg.
- ATP + H2O + L-methionine → S-Adenosyl-L-methionine + phosphate + Diphosphate in the cytosol. Methionine Adenosyltransferase (EC 2.5.1.6), encoded by 411484.7.peg.1864.
- 5-Methyltetrahydrofolate + L-homocysteine → H+ + L-methionine + 5,6,7,8-Tetrahydrofolate in the cytosol. Methionine Synthase (EC 2.1.1.13), encoded by 411484.7.1009.peg.
- Succinyl-CoA + L-homoserine → O-Succinyl-L-homoserine + CoA in the cytosol. homoserine O-succinyltransferase (EC 2.3.1.46), encoded by 411484.7.45.peg.
- Hydrogen sulfide + O-Succinyl-L-homoserine → H+ + L-homocysteine + Succinate in the cytosol. O-succinylhomoserine lyase (H2S), irreversible (EC 4.2.99.9), encoded by 411484.7.peg.1161.
- O-Acetyl-L-homoserine + L-cysteine → Acetate + L-cystathionine + H+ in the cytosol. O-Acetyl-L-homoserine succinate-lyase (adding cysteine) (EC 2.5.1.48), encoded by 411484.7.1161.peg.